One subsystem of Path2Models BMID000000142141, a genome-scale metabolic model of Klebsiella pneumoniae subsp. pneumoniae 1084: 8 reactions and 11 genes.
The model assigns no subsystems; reactions are grouped by the KEGG pathway of their KEGG reaction, so a group may be only a fragment of its pathway. Arrows are two-way because the pipeline did not curate directions.

1. Phosphonoacetate phosphonohydrolase, EC 3.11.1.2
   H2O + hydrogen phosphonatoacetate(2-) <=> H(+) + acetate + phosphate  (intracellular)
   Genes: A79E_4687

2. acetyl-CoA:demethylphosphinothricin N-acetyltransferase, EC 2.3.1.-
   H(+) + CoA + N-acetyl demethylphosphinothricin <=> acetyl-CoA(4-) + demethyl-phosphinothricin  (intracellular)
   Genes: A79E_2334

3. (2-Aminoethyl)phosphonate:pyruvate aminotransferase, EC 2.6.1.37
   (2-aminoethyl)phosphonic acid zwitterion + pyruvate <=> L-alanine zwitterion + phosphonoacetaldehyde  (intracellular)
   Genes: A79E_0044

4. 2-Phosphonoacetaldehyde phosphonohydrolase, EC 3.11.1.1
   H2O + phosphonoacetaldehyde <=> H(+) + acetaldehyde + phosphate  (intracellular)
   Genes: A79E_0043

5. RXN0-6732.c, EC 2.7.8.37
   H(+) + methylphosphonate + ATP <=> alpha-D-ribose 1-methylphosphonate 5-triphosphate + adenine  (intracellular)
   Genes: A79E_4690 or A79E_4691 or A79E_4692 or A79E_4695

6. RXN0-6733.c, EC 3.6.1.63
   2 H(+) + diphosphate(3-) + alpha-D-ribose 1-methylphosphonate 5-phosphate <=> alpha-D-ribose 1-methylphosphonate 5-triphosphate + H2O  (intracellular)
   Genes: A79E_4696

7. alpha-D-Ribose 1-methylphosphonate 5-phosphate <=> alpha-D-Ribose-1,2-cyclic-phosphate-5-phosphate + Methane, EC 4.7.1.1
   alpha-D-ribose 1-methylphosphonate 5-phosphate <=> kegg_C20440 + methane  (intracellular)
   Genes: A79E_4693

8. alpha-D-Ribose-1,2-cyclic-phosphate-5-phosphate + H2O <=> D-Ribose 1,5-bisphosphate, EC 3.1.4.55
   kegg_C20440 + H2O <=> alpha-D-ribose 1,5-bisphosphate  (intracellular)
   Genes: A79E_4698

Genes: A79E_4687, A79E_0043, A79E_2334, A79E_0044, A79E_4690, A79E_4691, A79E_4692, A79E_4695, A79E_4696, A79E_4693, A79E_4698

Subsystem: Phosphonate and phosphinate metabolism